Path2Models BMID000000141271: Aminoacyl-tRNA biosynthesis
Organism: Mycoplasma bovis (strain ATCC 25523 / PG45)
26 reactions and 47 genes.
The model assigns no subsystems; reactions are grouped by the KEGG pathway of their KEGG reaction, so a group may be only a fragment of its pathway. Arrows are two-way because the pipeline did not curate directions.

- (6S)-5,6,7,8-tetrahydrofolate + N-formylmethionyl-tRNA(fMet) <=> 10-formyltetrahydrofolate(2-) + Met-tRNA(Met) in the intracellular. 10-Formyltetrahydrofolate:L-methionyl-tRNA N-formyltransferase (EC 2.1.2.9), encoded by fmt. KEGG R03940.
- H(+) + diphosphate(3-) + AMP + Met-tRNA(Met) <=> ATP + L-methionine zwitterion + tRNA(Met) in the intracellular. L-Methionine:tRNAMet ligase (AMP-forming) (EC 6.1.1.10), encoded by metG or MetaCyc_GHDH_636_MONOMER. KEGG R03659.
- H(+) + ATP + L-cysteine zwitterion + tRNA(Cys) <=> diphosphate(3-) + AMP + L-cysteinyl-tRNA(Cys) in the intracellular. L-Cysteine:tRNA(Cys) ligase (AMP-forming) (EC 6.1.1.16), encoded by MBOVPG45_RS00205 or MetaCyc_GHDH_41_MONOMER. KEGG R03650.
- H(+) + diphosphate(3-) + AMP + L-isoleucyl-tRNA(Ile) <=> L-isoleucine zwitterion + ATP + tRNA(Ile) in the intracellular. L-Isoleucine:tRNA(Ile) ligase (AMP-forming) (EC 6.1.1.5), encoded by ileS or MetaCyc_GHDH_605_MONOMER. KEGG R03656.
- H(+) + diphosphate(3-) + AMP + Asn-tRNA(Asn) <=> L-asparagine zwitterion + ATP + tRNA(Asn) in the intracellular. L-Asparagine:tRNA(Asn) ligase (AMP-forming) (EC 6.1.1.22), encoded by asnS or MetaCyc_GHDH_392_MONOMER. KEGG R03648.
- ATP + L-aspartate(1-) + tRNA(Asn) <=> diphosphate(3-) + AMP + L-aspartyl-tRNA(Asn) in the intracellular. L-Aspartate:tRNAAsp ligase (AMP-forming) (EC 6.1.1.-, 6.1.1.23), encoded by MetaCyc_GHDH_392_MONOMER. KEGG R03647.
- ATP + L-aspartate(1-) + tRNA(Asp) <=> diphosphate(3-) + AMP + L-aspartyl-tRNA(Asn) in the intracellular. L-Aspartate:tRNA(Asp) ligase (AMP-forming) (EC 6.1.1.12, 6.1.1.23), encoded by aspS or MetaCyc_GHDH_532_MONOMER. KEGG R05577.
- H2O + ATP + L-glutamine zwitterion + L-aspartyl-tRNA(Asn) <=> 2 H(+) + ADP + L-glutamate + Asn-tRNA(Asn) + phosphate in the intracellular. Asp-tRNA(Asn):L-glutamine amido-ligase (ADP-forming) (EC 6.3.5.6), encoded by gatB or MBOVPG45_RS04135 or MBOVPG45_RS04140 or MetaCyc_GHDH_828_MONOMER or MetaCyc_GHDH_829_MONOMER or MetaCyc_GHDH_830_MONOMER. KEGG R04212.
- ATP + L-glutamate + tRNA(Glu) <=> diphosphate(3-) + AMP + L-glutamyl-tRNA(Glu) in the intracellular. L-glutamate:tRNA(Glu) ligase (AMP-forming) (EC 6.1.1.17, 6.1.1.24), encoded by gltX or MetaCyc_GHDH_231_MONOMER. KEGG R05578.
- H2O + ATP + L-glutamine zwitterion + L-glutamyl-tRNA(Glu) <=> 2 H(+) + ADP + L-glutamate + Gln-tRNA(Gln) + phosphate in the intracellular. Glu-tRNA(Gln):L-glutamine amido-ligase(ADP-forming) (EC 6.3.5.7), encoded by gatB or MBOVPG45_RS04135 or MBOVPG45_RS04140 or MetaCyc_GHDH_828_MONOMER or MetaCyc_GHDH_829_MONOMER or MetaCyc_GHDH_830_MONOMER. KEGG R03905.
- H(+) + diphosphate(3-) + AMP + Gln-tRNA(Gln) <=> ATP + L-glutamine zwitterion + tRNA(Gln) in the intracellular. L-Glutamine:tRNA(Gln) ligase (AMP-forming) (EC 6.1.1.18), no gene assigned. KEGG R03652.
- H(+) + ATP + tRNA(Gln) + L-glutamate <=> diphosphate(3-) + AMP + L-glutamyl-tRNA(Glu) in the intracellular. L-Glutamate:tRNA(Gln) ligase (AMP-forming) (EC 6.1.1.24), encoded by MetaCyc_GHDH_231_MONOMER. KEGG R03651.
- H(+) + diphosphate(3-) + AMP + L-histidyl-tRNA(His) <=> L-histidine zwitterion + ATP + tRNA(His) in the intracellular. L-Histidine:tRNA(His) ligase (AMP-forming) (EC 6.1.1.21), encoded by hisS or MetaCyc_GHDH_533_MONOMER. KEGG R03655.
- H(+) + diphosphate(3-) + AMP + L-phenylalanyl-tRNA(Phe) <=> ATP + tRNA(Phe) + L-phenylalanine in the intracellular. L-Phenylalanine:tRNA(Ala) ligase (AMP-forming) (EC 6.1.1.20), encoded by pheS or MBOVPG45_RS00380 or MetaCyc_GHDH_76_MONOMER or MetaCyc_GHDH_78_MONOMER. KEGG R03660.
- 2 H(+) + diphosphate(3-) + AMP + Arg-tRNA(Arg) <=> ATP + L-argininium(1+) + tRNA(Arg) in the intracellular. L-Arginine:tRNA(Arg) ligase (AMP-forming) (EC 6.1.1.19), encoded by argS or MetaCyc_GHDH_329_MONOMER. KEGG R03646.
- H(+) + diphosphate(3-) + AMP + glycyl-tRNA(Gly) <=> glycine + ATP + tRNA(Gly) in the intracellular. glycine:tRNA(Gly) ligase (AMP-forming) (EC 6.1.1.14), encoded by MBOVPG45_RS02730 or MetaCyc_GHDH_552_MONOMER. KEGG R03654.
- H(+) + diphosphate(3-) + AMP + L-seryl-tRNA(Ser) <=> ATP + L-serine + tRNA(Ser) in the intracellular. L-Serine:tRNA(Ser) ligase (AMP-forming) (EC 6.1.1.11), encoded by serS or MetaCyc_GHDH_63_MONOMER. KEGG R03662.
- H(+) + ATP + L-serine + tRNA(Sec) <=> diphosphate(3-) + AMP + L-seryl-tRNA(Sec) in the intracellular. L-serine:tRNASec ligase (AMP-forming) (EC 6.1.1.11), encoded by serS or MetaCyc_GHDH_63_MONOMER. KEGG R08218.
- H(+) + diphosphate(3-) + AMP + L-valyl-tRNA(Val) <=> L-valine zwitterion + ATP + tRNA(Val) in the intracellular. L-Valine:tRNAVal ligase (AMP-forming) (EC 6.1.1.9), encoded by MBOVPG45_RS00740 or MetaCyc_GHDH_151_MONOMER. KEGG R03665.
- H(+) + diphosphate(3-) + AMP + Ala-tRNA(Ala) <=> ATP + L-alanine zwitterion + tRNA(Ala) in the intracellular. L-Alanine:tRNA(Ala) ligase (AMP-forming) (EC 6.1.1.7), encoded by alaS or MetaCyc_GHDH_508_MONOMER. KEGG R03038.
- H(+) + ATP + L-lysinium(1+) + MNXM95609 <=> diphosphate(3-) + AMP + L-lysyl-tRNA(Lys) in the intracellular. L-Lysine:tRNALys ligase (AMP-forming) (EC 6.1.1.6), encoded by lysS or MetaCyc_GHDH_716_MONOMER. KEGG R03658.
- H(+) + diphosphate(3-) + AMP + Leu-tRNA(Leu) <=> L-leucine zwitterion + ATP + tRNA(Leu) in the intracellular. L-Leucine:tRNA(Leu) ligase (AMP-forming) (EC 6.1.1.4), encoded by MBOVPG45_RS02255 or MetaCyc_GHDH_455_MONOMER. KEGG R03657.
- H(+) + diphosphate(3-) + AMP + L-threonyl-tRNA(Thr) <=> L-threonine zwitterion + ATP + tRNA(Thr) in the intracellular. L-Threonine:tRNA(Thr) ligase (AMP-forming) (EC 6.1.1.3), encoded by thrS or MetaCyc_GHDH_437_MONOMER. KEGG R03663.
- H(+) + diphosphate(3-) + AMP + L-tryptophyl-tRNA(Trp) <=> ATP + tRNA(Trp) + L-tryptophan zwitterion in the intracellular. L-Tryptophan -tRNA(Trp) ligase (AMP-forming) (EC 6.1.1.2), encoded by trpS or MetaCyc_GHDH_436_MONOMER. KEGG R03664.
- H(+) + diphosphate(3-) + AMP + L-tyrosyl-tRNA(Tyr) <=> ATP + L-tyrosine zwitterion + tRNA(Tyr) in the intracellular. L-Tyrosine:tRNA(Tyr) ligase (AMP-forming) (EC 6.1.1.1), encoded by tyrS or MetaCyc_GHDH_844_MONOMER. KEGG R02918.
- H(+) + diphosphate(3-) + AMP + L-prolyl-tRNA(Pro) <=> L-proline + ATP + tRNA(Pro) in the intracellular. L-proline:tRNA(Pro) ligase (AMP-forming) (EC 6.1.1.15), encoded by proS or MetaCyc_GHDH_128_MONOMER. KEGG R03661.

Genes: fmt, ileS, MetaCyc_GHDH_605_MONOMER, asnS, MetaCyc_GHDH_392_MONOMER, hisS, MetaCyc_GHDH_533_MONOMER, pheS, MBOVPG45_RS00380, MetaCyc_GHDH_76_MONOMER, MetaCyc_GHDH_78_MONOMER, argS, MetaCyc_GHDH_329_MONOMER, MBOVPG45_RS00205, MetaCyc_GHDH_41_MONOMER, MBOVPG45_RS02730, MetaCyc_GHDH_552_MONOMER, aspS, MetaCyc_GHDH_532_MONOMER, serS, MetaCyc_GHDH_63_MONOMER, metG, MetaCyc_GHDH_636_MONOMER, MBOVPG45_RS00740, MetaCyc_GHDH_151_MONOMER, alaS, MetaCyc_GHDH_508_MONOMER, lysS, MetaCyc_GHDH_716_MONOMER, MBOVPG45_RS02255, MetaCyc_GHDH_455_MONOMER, thrS, MetaCyc_GHDH_437_MONOMER, trpS, MetaCyc_GHDH_436_MONOMER, tyrS, MetaCyc_GHDH_844_MONOMER, proS, MetaCyc_GHDH_128_MONOMER, gltX, MetaCyc_GHDH_231_MONOMER, gatB, MBOVPG45_RS04135, MBOVPG45_RS04140, MetaCyc_GHDH_828_MONOMER, MetaCyc_GHDH_829_MONOMER, MetaCyc_GHDH_830_MONOMER